One subsystem of TBE6-bin-10_model_KBase_model (celawson87/reverseEcology), a genome-scale metabolic model of an organism or community that the file does not name: 13 reactions and 19 genes.
The model file names no subsystems; reactions are grouped by the subsystem or pathway that their identifiers have in BiGG, VMH, KEGG or MetaCyc, so a group may be only a fragment of its pathway.

1. Succinate-semialdehyde:NADP+ oxidoreductase, EC 1.2.1.16, 1.2.1.79
   H2O + NADP + 4-Oxobutanoate => NADPH + Succinate + 2 H+  (cytosol_0)
   Genes: ((TBE6-bin-10.genome.CDS.1268)) or ((TBE6-bin-10.genome.CDS.5095))

2. Succinate-semialdehyde:NAD+ oxidoreductase, EC 1.2.1.16, 1.2.1.24
   H2O + NAD + 4-Oxobutanoate => NADH + Succinate + 2 H+  (cytosol_0)
   Genes: TBE6-bin-10.genome.CDS.5095

3. Carbon dioxide ammonia ligase ADP forming carbamate phosphorylating, EC 6.3.4.16, 6.3.4.16-
   H2O + 2 ATP + CO2 + NH3 <=> 2 ADP + Phosphate + 3 H+ + Carbamoylphosphate  (cytosol_0)
   Genes: TBE6-bin-10.genome.CDS.5552

4. L-Asparagine amidohydrolase, EC 3.5.1.1, 3.5.1.38
   H2O + L-Asparagine => NH3 + L-Aspartate  (cytosol_0)
   Genes: TBE6-bin-10.genome.CDS.4982

5. L-Aspartic acid:oxygen oxidoreductase (deaminating), EC 1.4.3.16, 1.4.3.2
   H2O + O2 + L-Aspartate => NH3 + H2O2 + Oxaloacetate  (cytosol_0)
   Genes: TBE6-bin-10.genome.CDS.5100

6. L-Aspartate:2-oxoglutarate aminotransferase, EC 2.6.1.1
   2-Oxoglutarate + L-Aspartate <=> L-Glutamate + Oxaloacetate  (cytosol_0)
   Genes: TBE6-bin-10.genome.CDS.5692

7. L glutamine D fructose 6 phosphate isomerase deaminating, EC 2.6.1.16
   L-Glutamine + D-fructose-6-phosphate <=> L-Glutamate + D-Glucosamine phosphate  (cytosol_0)
   Genes: ((TBE6-bin-10.genome.CDS.4492)) or ((TBE6-bin-10.genome.CDS.5000))

8. L-Glutamate:ammonia ligase (ADP-forming), EC 6.3.1.2
   ATP + NH3 + L-Glutamate => ADP + Phosphate + L-Glutamine + H+  (cytosol_0)
   Genes: TBE6-bin-10.genome.CDS.4021

9. L-Glutamine amidohydrolase, EC 3.5.1.2, 3.5.1.38, 6.3.5.4
   H2O + L-Glutamine => NH3 + L-Glutamate  (cytosol_0)
   Genes: TBE6-bin-10.genome.CDS.5073

10. L glutamate 1 carboxy lyase 4 aminobutanoate forming, EC 4.1.1.15
   L-Glutamate + H+ => CO2 + GABA  (cytosol_0)
   Genes: TBE6-bin-10.genome.CDS.4245

11. L-Glutamate:NADP+ oxidoreductase (transaminating), EC 1.4.1.13
   NADP + 2 L-Glutamate <=> NADPH + 2-Oxoglutarate + L-Glutamine + H+  (cytosol_0)
   Genes: (TBE6-bin-10.genome.CDS.4059 or TBE6-bin-10.genome.CDS.3534 or TBE6-bin-10.genome.CDS.3519) and (TBE6-bin-10.genome.CDS.3535 or TBE6-bin-10.genome.CDS.4054 or TBE6-bin-10.genome.CDS.595)

12. L-Citrulline:L-aspartate ligase (AMP-forming), EC 6.3.4.5
   ATP + L-Aspartate + Citrulline <=> PPi + AMP + 2 H+ + L-Argininosuccinate  (cytosol_0)
   Genes: TBE6-bin-10.genome.CDS.5017

13. 2 Nomega L argininosuccinate arginine lyase fumarate forming, EC 4.3.2.1
   L-Argininosuccinate <=> L-Arginine + Fumarate  (cytosol_0)
   Genes: TBE6-bin-10.genome.CDS.4239

Genes: TBE6-bin-10.genome.CDS.1268, TBE6-bin-10.genome.CDS.5095, TBE6-bin-10.genome.CDS.5100, TBE6-bin-10.genome.CDS.4239, TBE6-bin-10.genome.CDS.4492, TBE6-bin-10.genome.CDS.5000, TBE6-bin-10.genome.CDS.4021, TBE6-bin-10.genome.CDS.5552, TBE6-bin-10.genome.CDS.5073, TBE6-bin-10.genome.CDS.5692, TBE6-bin-10.genome.CDS.4245, TBE6-bin-10.genome.CDS.5017, TBE6-bin-10.genome.CDS.4059, TBE6-bin-10.genome.CDS.3534, TBE6-bin-10.genome.CDS.3519, TBE6-bin-10.genome.CDS.3535, TBE6-bin-10.genome.CDS.4054, TBE6-bin-10.genome.CDS.595, TBE6-bin-10.genome.CDS.4982

Subsystem: Alanine, aspartate and glutamate metabolism